One subsystem of Gut microbiome atlas model msp_0343, a genome-scale metabolic model of [Clostridium] sp. CAG:413 (metagenomic species pangenome msp_0343): 4 reactions.
The model file names no subsystems; reactions are grouped by the subsystem or pathway that their identifiers have in BiGG, VMH, KEGG or MetaCyc, so a group may be only a fragment of its pathway.

1. Taurocholate amidohydrolase, EC 3.5.1.24
   H2O + Taurocholate <-> Taurine + Cholate  (cytosol)

2. chenodeoxycholoyltaurine amidohydrolase, EC 3.5.1.24, 3.5.1.74
   H2O + Taurochenodeoxycholate <-> Taurine + Chenodiol  (cytosol)

3. Glycochenodeoxycholate amidohydrolase, EC 3.5.1.24
   H2O + Glycochenodeoxycholate <-> Glycine + Chenodiol  (cytosol)

4. Glycocholate amidohydrolase, EC 3.5.1.24
   H2O + Glycocholate <-> Glycine + Cholate  (cytosol)

Subsystem: Primary bile acid biosynthesis